Biotin metabolism in Mycobacterium riyadhense
Subsystem of 486698.10 (emmamglass/ProbioticsAndWomensHealth), a genome-scale metabolic model of Mycobacterium riyadhense. It holds 7 reactions and 13 genes.
The model file names no subsystems; reactions are grouped by the subsystem or pathway that their identifiers have in BiGG, VMH, KEGG or MetaCyc, so a group may be only a fragment of its pathway.
The model names genes by KEGG entries, such as ham:HALO3967. These are probably homologs, not this organism's own genes.

- S-Adenosyl-L-methionine + Malonyl-CoA <-> Malonyl-CoA methyl ester + S-Adenosyl-homocysteine in the cytosol. S-Adenosyl-L-Methionine:Malonyl-Coa O-Methyltransferase (EC 2.1.1.197), encoded by ham:HALO3967 or gsu:GSU2627 or aym:YM304_13540 or pnp:IJ22_38710.
- BIOT + ATP -> Biotinyl-5-AMP + PPi in the cytosol. Biotin:CoA ligase (AMP-forming) (EC 6.2.1.11, 6.3.4.10, 6.3.4.11), encoded by mtu:Rv3279c or dvu:DVU2557.
- Apo-[carboxylase] + Biotinyl-5-AMP <-> AMP + 2 H+ + Holo-[carboxylase] in the cytosol. Biotinyl-5'-AMP:apo-[carboxylase] ligase (AMP-forming) (EC 6.3.4.10, 6.3.4.11, 6.3.4.15), encoded by mtu:Rv3279c or dvu:DVU2557.
- L-Alanine + H+ + Pimeloyl-CoA <-> 8-Amino-7-oxononanoate + CoA + CO2 in the cytosol. 6-Carboxyhexanoyl-Coa:L-Alanine C-Carboxyhexanoyltransferase (Decarboxylating) (EC 2.3.1.47), encoded by mkn:MKAN_27775 or mkn:MKAN_22460 or rfa:A3L23_02929.
- S-Adenosyl-L-methionine + 8-Amino-7-oxononanoate <-> S-Adenosyl-4-methylthio-2-oxobutanoate + 7-8-Diaminononanoate in the cytosol. 7,8-diaminonanoate transaminase (EC 2.6.1.62), encoded by mkn:MKAN_27770.
- 7-8-Diaminononanoate + ATP + CO2 -> Dethiobiotin + ADP + Phosphate + 3 H+ in the cytosol. 7,8-Diaminononanoate:carbon-dioxide cyclo-ligase (EC 6.3.3.3), encoded by mhad:B586_12850 or sgl:SG1466.
- O-[S-(6-methoxycarbonylhexanoyl)pantetheine-4'-phosphoryl]-L-serine(1-) residue + H2O <-> 7-Hydroxy-7-oxoheptanoyl-[acyl-carrier protein] + Methanol in the cytosol. Pimelyl-[Acyl-Carrier Protein] Methyl Ester Hydrolase (EC 3.1.1.85), encoded by chrm:FYK34_18405.